One subsystem of SRR9222422.asm1 (Gibbons-Lab/2021_microbiome_course_data), a genome-scale metabolic model of an organism or community that the file does not name: 10 reactions and 9 genes.
The model file names no subsystems; reactions are grouped by the subsystem or pathway that their identifiers have in BiGG, VMH, KEGG or MetaCyc, so a group may be only a fragment of its pathway.

1. 6-phospho-beta-galactosidase
   H2O + Lactose-6-phosphate <=> D-Galactose 6-phosphate + Beta-D-Glucose  (cytosol)
   Genes: k79_83_2

2. ATP D-glucose 6-phosphotransferase
   ATP + Beta-D-Glucose => ADP + Beta D glucose 6 phosphate + H+  (cytosol)
   Genes: k79_72_95

3. Arbutin 6-phosphate glucohydrolase
   Arbutin 6-phosphate + H2O => Beta D glucose 6 phosphate + Hydroquinone  (cytosol)
   Genes: k79_45_105

4. N-acetyl-D-mannosamine kinase
   N-Acetyl-D-mannosamine + ATP => N-Acetyl-D-mannosamine 6-phosphate + ADP + H+  (cytosol)
   Genes: k79_95_17

5. Aldose 1-epimerase, EC 5.1.3.3
   Alpha D-glucose <=> D-Glucose  (cytosol)
   Genes: k79_81_52

6. Hexokinase (D-glucose:ATP)
   ATP + D-Glucose => ADP + D-Glucose 6-phosphate + H+  (cytosol)
   Genes: k79_72_95

7. Hexokinase (D-fructose:ATP)
   ATP + D-Fructose => ADP + D-Fructose 6-phosphate + H+  (cytosol)
   Genes: k79_68_129

8. Phosphoglycolate phosphatase
   2-Phosphoglycolate + H2O => Glycolate + Phosphate  (cytosol)
   Genes: k79_63_13

9. Ribokinase reversible
   ATP + D-Ribose => ADP + Alpha-D-Ribose 5-phosphate + H+  (cytosol)
   Genes: k79_71_15

10. Tagatose-6-phosphate kinase
   ATP + D-Tagatose 6-phosphate => ADP + D-Tagatose 1,6-biphosphate + H+  (cytosol)
   Genes: k79_123_29

Subsystem: Carbohydrate Metabolism